Cardiolipin Biosynthesis CL(16:0/16:0/20:4(5Z,8Z,11Z,14Z)/20:2(11Z,14Z)) (SMP0663945)

Organism: Rattus norvegicus
Category: Metabolite Pathway / Metabolic
Propagated by homology from SMP0223430

Description
Cardiolipin (CL) is an important component of the inner mitochondrial membrane where it constitutes about 20% of the total lipid composition. It is essential for the optimal function of numerous enzymes that are involved in mitochondrial energy metabolism (Wikipedia). Cardiolipin biosynthesis occurs mainly in the mitochondria, but there also exists an alternative synthesis route for CDP-diacylglycerol that takes place in the endoplasmic reticulum. This second route may supplement this pathway. All membrane-localized enzymes are coloured dark green in the image. First, dihydroxyacetone phosphate (or glycerone phosphate) from glycolysis is used by the cytosolic enzyme glycerol-3-phosphate dehydrogenase [NAD(+)] to synthesize sn-glycerol 3-phosphate. Second, the mitochondrial outer membrane enzyme glycerol-3-phosphate acyltransferase esterifies an acyl-group to the sn-1 position of sn-glycerol 3-phosphate to form 1-acyl-sn-glycerol 3-phosphate (lysophosphatidic acid or LPA). Third, the enzyme 1-acyl-sn-glycerol-3-phosphate acyltransferase converts LPA into phosphatidic acid (PA or 1,2-diacyl-sn-glycerol 3-phosphate) by esterifying an acyl-group to the sn-2 position of the glycerol backbone. PA is then transferred to the inner mitochondrial membrane to continue cardiolipin synthesis. Fourth, magnesium-dependent phosphatidate cytidylyltransferase catalyzes the conversion of PA into CDP-diacylglycerol. Fifth, CDP-diacylglycerol--glycerol-3-phosphate 3-phosphatidyltransferase synthesizes phosphatidylglycerophosphate (PGP). Sixth, phosphatidylglycerophosphatase and protein-tyrosine phosphatase dephosphorylates PGP to form phosphatidylglycerol (PG). Last, cardiolipin synthase catalyzes the synthesis of cardiolipin by transferring a phosphatidyl group from a second CDP-diacylglycerol to PG. It requires a divalent metal cation cofactor.

References
PMID 15057822, PMID 22673903, PMID 15489334, PMID 15632090